Sulfur cycle - Leclercia sp. Colony189
KEGG pathway ler01320
Organism: Leclercia sp. Colony189 (Prokaryotes > Bacteria > Enterobacteria > Leclercia)
Projected from a reference pathway through KEGG orthologs, so not all of it need apply to this organism.
Class: Pathway map

Assimilatory sulfate reduction, sulfate => H2S (module M00176, complete in this genome)
1) Sulfate => Adenylyl sulfate. ATP + Sulfate <=> Diphosphate + Adenylyl sulfate (R00529, EC 2.7.7.4). Catalysed by sulfate adenylyltransferase subunit 1: cysN (GNG29_18260); sulfate adenylyltransferase subunit 2: cysD (GNG29_18265).
2) Adenylyl sulfate => 3'-Phosphoadenylyl sulfate. ATP + Adenylyl sulfate <=> ADP + 3'-Phosphoadenylyl sulfate (R00509, EC 2.7.1.25). Catalysed by adenylylsulfate kinase: cysC (GNG29_18255).
3) 3'-Phosphoadenylyl sulfate => Sulfite. Thioredoxin + 3'-Phosphoadenylyl sulfate <=> Thioredoxin disulfide + Sulfite + Adenosine 3',5'-bisphosphate (R02021, EC 1.8.4.8). Catalysed by phosphoadenosine phosphosulfate reductase: cysH (GNG29_18280).
4) Sulfite => Hydrogen sulfide. Hydrogen sulfide + 3 NADP+ + 3 H2O <=> Sulfite + 3 NADPH + 3 H+ (R00858, EC 1.8.1.2). Catalysed by sulfite reductase (NADPH) flavoprotein alpha-component: cysJ (GNG29_18290); sulfite reductase (NADPH) hemoprotein beta-component: cysI (GNG29_18285).

Further reactions
  Hydrogen sulfide => L-Cysteine. O-Acetyl-L-serine + Hydrogen sulfide <=> L-Cysteine + Acetate (R00897, EC 2.5.1.47). Catalysed by cysteine synthase: GNG29_05245, cysK (GNG29_16295).

Modules complete in this genome
  Cysteine biosynthesis, serine => cysteine (M00021)
  Assimilatory sulfate reduction, sulfate => H2S (M00176)
